Starch and sucrose metabolism in Blautia gnavus ERR171257
Subsystem of AGORA2 Blautia gnavus ERR171257, a genome-scale metabolic model of Blautia gnavus ERR171257, version 2.01. It holds 20 reactions and 22 genes.

- cellobiose + H2O → 2 D-glucose in the cytosol. 1,4-beta-D-Glucan glucohydrolase (EC 3.2.1.21), encoded by ERR171257.contigs.RAST.CDS.2206 or ERR171257.contigs.RAST.CDS.2259 or ERR171257.contigs.RAST.CDS.1669 or ERR171257.contigs.RAST.CDS.806 or ERR171257.contigs.RAST.CDS.1668 or ERR171257.contigs.RAST.CDS.1257 or ERR171257.contigs.RAST.CDS.1254 or ERR171257.contigs.RAST.CDS.2041 or ERR171257.contigs.RAST.CDS.1564 or ERR171257.contigs.RAST.CDS.1161 or ERR171257.contigs.RAST.CDS.2284. MetaNetX MNXR6106.
- H2O + alpha-Methyl-D-glucoside ⇌ D-glucose + methanol in the cytosol. beta-glucosidase (methyl-alpha-D-glucoside) (EC 3.2.1.21), encoded by ERR171257.contigs.RAST.CDS.1254 or ERR171257.contigs.RAST.CDS.1161 or ERR171257.contigs.RAST.CDS.2284 or ERR171257.contigs.RAST.CDS.2041 or ERR171257.contigs.RAST.CDS.1564 or ERR171257.contigs.RAST.CDS.2259 or ERR171257.contigs.RAST.CDS.2206 or ERR171257.contigs.RAST.CDS.1257 or ERR171257.contigs.RAST.CDS.806 or ERR171257.contigs.RAST.CDS.1669 or ERR171257.contigs.RAST.CDS.1668. MetaNetX MNXR94312.
- H2O + beta-Methylglucoside ⇌ D-glucose + methanol in the cytosol. beta-glucosidase (EC 3.2.1.21), encoded by ERR171257.contigs.RAST.CDS.2284 or ERR171257.contigs.RAST.CDS.1161 or ERR171257.contigs.RAST.CDS.2041 or ERR171257.contigs.RAST.CDS.1564 or ERR171257.contigs.RAST.CDS.1254 or ERR171257.contigs.RAST.CDS.1257 or ERR171257.contigs.RAST.CDS.1668 or ERR171257.contigs.RAST.CDS.806 or ERR171257.contigs.RAST.CDS.1669 or ERR171257.contigs.RAST.CDS.2259 or ERR171257.contigs.RAST.CDS.2206. MetaNetX MNXR94313.
- Dextrin + 5 H2O → 6 D-glucose in the cytosol. Maltodextrin glucosidase (dextrin) (EC 3.2.1.20), encoded by ERR171257.contigs.RAST.CDS.1876. MetaNetX MNXR94314.
- H2O + Sucrose 6-phosphate → D-Fructose + D-Glucose 6-phosphate in the cytosol. beta-fructofuranosidase (EC 3.2.1.26), encoded by ERR171257.contigs.RAST.CDS.543 or ERR171257.contigs.RAST.CDS.1199. MetaNetX MNXR82862.
- ADP alpha-D-glucoside(2-) → ADP + Glycogen + H+ in the cytosol. glycogen synthase (ADPGlc) (EC 2.4.1.21), encoded by ERR171257.contigs.RAST.CDS.503. MetaNetX MNXR80378.
- Glycogen + phosphate → D-Glucose 1-phosphate in the cytosol. glycogen phosphorylase, encoded by ERR171257.contigs.RAST.CDS.2096 or ERR171257.contigs.RAST.CDS.1879. MetaNetX MNXR93939.
- H2O + Isomaltose, Brachiose → 2 D-glucose in the cytosol. Isomaltose 6-alpha-D-glucanohydrolase (EC 3.2.1.10), encoded by ERR171257.contigs.RAST.CDS.1876. MetaNetX MNXR93734.
- H2O + Maltose 6-phosphate → D-Glucose 6-phosphate + D-glucose in the cytosol. maltose-6-phosphate hydrolase (EC 3.2.1.122), no gene assigned. MetaNetX MNXR93691.
- H2O + alpha,alpha-Trehalose 6-phosphate → D-Glucose 6-phosphate + D-glucose in the cytosol. trehalose-6-phosphate hydrolase (EC 3.2.1.93), encoded by ERR171257.contigs.RAST.CDS.1201. MetaNetX MNXR93690.
- Maltose + maltotriose → D-glucose + Maltotetraose in the cytosol. Amylomaltase (maltotriose) (EC 2.4.1.25), encoded by ERR171257.contigs.RAST.CDS.1878. MetaNetX MNXR94163.
- Maltose + Maltotetraose → D-glucose + maltopentaose in the cytosol. Amylomaltase (maltotetraose) (EC 2.4.1.25), encoded by ERR171257.contigs.RAST.CDS.1878. MetaNetX MNXR94164.
- Maltose + maltopentaose → D-glucose + Maltohexaose in the cytosol. Amylomaltase (maltopentaose) (EC 2.4.1.25), encoded by ERR171257.contigs.RAST.CDS.1878. MetaNetX MNXR94165.
- Maltose + Maltohexaose → D-glucose + maltoheptaose in the cytosol. Amylomaltase (maltohexaose) (EC 2.4.1.25), encoded by ERR171257.contigs.RAST.CDS.1878. MetaNetX MNXR94166.
- H2O + maltoheptaose → D-glucose + Maltohexaose in the cytosol. Maltodextrin glucosidase (maltoheptaose) (EC 3.2.1.1), encoded by ERR171257.contigs.RAST.CDS.1876. MetaNetX MNXR94230.
- H2O + Maltohexaose → D-glucose + maltopentaose in the cytosol. Maltodextrin glucosidase (maltohexaose) (EC 3.2.1.1), encoded by ERR171257.contigs.RAST.CDS.1876. MetaNetX MNXR94229.
- H2O + maltopentaose → D-glucose + Maltotetraose in the cytosol. Maltodextrin glucosidase (maltopentaose) (EC 3.2.1.1), encoded by ERR171257.contigs.RAST.CDS.1876. MetaNetX MNXR93798.
- H2O + Maltotetraose → D-glucose + maltotriose in the cytosol. Maltodextrin glucosidase (maltotetraose) (EC 3.2.1.1), encoded by ERR171257.contigs.RAST.CDS.1876. MetaNetX MNXR94228.
- H2O + maltotriose → D-glucose + Maltose in the cytosol. Maltodextrin Glucosidase (Maltotriose) (EC 3.2.1.20), encoded by ERR171257.contigs.RAST.CDS.1876. MetaNetX MNXR101619.
- H2O + Maltose → 2 D-glucose in the cytosol. Alpha-Glucosidase (EC 3.2.1.20), encoded by ERR171257.contigs.RAST.CDS.1876 or (ERR171257.contigs.RAST.CDS.1807 or ERR171257.contigs.RAST.CDS.1803) or ERR171257.contigs.RAST.CDS.911. KEGG R00028; MetaNetX MNXR101350.